One subsystem of Lactobacillus gallinarum strain An153 (Tjmoutinho/Lactobacillus), a genome-scale metabolic model of Lactobacillus gallinarum: 4 reactions and 3 genes.
The model file names no subsystems; reactions are grouped by the subsystem or pathway that their identifiers have in BiGG, VMH, KEGG or MetaCyc, so a group may be only a fragment of its pathway.

1. rxn04779, EC 3.5.4.-
   H2O + H+ + Cyromazine <-> NH3 + N-Cyclopropylammeline  (cytosol)
   Genes: 52242_._5_._peg_._2084

2. rxn04780, EC 3.5.4.-
   H2O + H+ + N-Cyclopropylammeline <-> NH3 + N-Cyclopropylammelide  (cytosol)
   Genes: 52242_._5_._peg_._2084

3. rxn04781, EC 3.5.4.-
   H2O + H+ + N-Cyclopropylammelide <-> Cyanuric acid + Cyclopropylamine  (cytosol)
   Genes: 52242_._5_._peg_._2084

4. biuret amidohydrolase, EC 3.5.1.84
   H2O + Biuret <-> NH3 + Allophanate  (cytosol)
   Genes: 52242_._5_._peg_._1722 or 52242_._5_._peg_._1862

Genes: 52242_._5_._peg_._2084, 52242_._5_._peg_._1722, 52242_._5_._peg_._1862

Subsystem: Atrazine degradation